One carbon pool by folate in Arabidopsis thaliana
Subsystem of AraGEM3 (AsaLap/PlantGEMs), a genome-scale metabolic model of Arabidopsis thaliana. It holds 16 reactions and 17 genes.

1. glycine hydroxymethyltransferase, putative / serine hydroxymethyltransferase, putative / serine/threonine aldolase, putative (R00945_m), EC 2.1.2.1
   5,10-Methylenetetrahydrofolate + Glycine_m + H2O_m <-> Tetrahydrofolate + L-Serine_m  (mitochondrion)
   Genes: SHM6 or SHM7 or EDA36 or SHM4 or SHM3 or SHM1

2. bifunctional dihydrofolate reductase-thymidylate synthase 1 / DHFR-TS (THY-1) (R00936_c), EC 1.5.1.3
   Dihydrofolate + NADH + H+_c -> Tetrahydrofolate + NAD+  (cytosol)
   Genes: THY-1

3. formate--tetrahydrofolate ligase / 10-formyltetrahydrofolate synthetase (THFS) (R00943_c), EC 3.5.4.9, 6.3.4.3
   Tetrahydrofolate + Formate + ATP_c <-> ADP_c + Orthophosphate_c + 10-Formyltetrahydrofolate  (cytosol)
   Genes: THFS or AT3G12290

4. formyltetrahydrofolate deformylase, putative (R00944_c), EC 3.5.1.10
   10-Formyltetrahydrofolate + H2O_c -> Formate + Tetrahydrofolate  (cytosol)
   Genes: AT4G17360

5. aminomethyltransferase, putative (R04125_c), EC 2.1.2.10
   Tetrahydrofolate + S-Aminomethyldihydrolipoylprotein <-> 5,10-Methylenetetrahydrofolate + NH3_c + Dihydrolipoylprotein  (cytosol)
   Genes: AT1G11860

6. glycine hydroxymethyltransferase, putative / serine hydroxymethyltransferase, putative / serine/threonine aldolase, putative (R00945_c), EC 2.1.2.1
   5,10-Methylenetetrahydrofolate + Glycine_c + H2O_c -> Tetrahydrofolate + L-Serine_c  (cytosol)
   Genes: SHM6 or SHM7 or EDA36 or SHM4 or SHM3 or SHM1 Closed in the default model.

7. phosphoribosylglycinamide formyltransferase (R04326_c), EC 2.1.2.2
   5'-Phosphoribosylglycinamide + 5,10-Methenyltetrahydrofolate + H2O_c <-> 5'-Phosphoribosyl-N-formylglycinamide + Tetrahydrofolate  (cytosol)
   Genes: AT1G31220

8. tetrahydrofolate dehydrogenase/cyclohydrolase, putative (R01220_c), EC 3.5.4.9
   5,10-Methylenetetrahydrofolate + NADP+ <-> 5,10-Methenyltetrahydrofolate + NADPH + H+_c  (cytosol)
   Genes: AT3G12290

9. formate--tetrahydrofolate ligase / 10-formyltetrahydrofolate synthetase (THFS) (R01655_c), EC 3.5.4.9, 6.3.4.3
   5,10-Methenyltetrahydrofolate + H2O_c <-> 10-Formyltetrahydrofolate + H+_c  (cytosol)
   Genes: THFS or AT3G12290

10. formyltransferase, putative (R03940_c), EC 2.1.2.9
   L-Methionyl-tRNA(Met)_c + 10-Formyltetrahydrofolate -> Tetrahydrofolate + N-Formylmethionyl-tRNA  (cytosol)
   Genes: pde194

11. methylenetetrahydrofolate reductase 2 (MTHFR2) (R01224_c), EC 1.5.1.20
   5,10-Methylenetetrahydrofolate + NADPH + H+_c -> 5-Methyltetrahydrofolate + NADP+  (cytosol)
   Genes: MTHFR2 or MTHFR1

12. methylenetetrahydrofolate reductase 1 (MTHFR1) (R01222_c), EC 1.5.1.20
   5,10-Methylenetetrahydrofolate + FADH2 <-> 5-Methyltetrahydrofolate + FAD  (cytosol)
   Genes: MTHFR2 or MTHFR1

13. 5-Methyltetrahydrofolate:L-homocysteine S-methyltransferase (R00946_c), EC 2.1.1.13
   5-Methyltetrahydrofolate + L-Homocysteine -> Tetrahydrofolate + L-Methionine  (cytosol)
   Genes: NF

14. aminomethyltransferase, putative (R02300_c), EC 2.1.2.10
   5,10-Methenyltetrahydrofolate + H2O_c -> 5-Formyltetrahydrofolate  (cytosol)
   Genes: AT1G11860

15. 5-formyltetrahydrofolate cyclo-ligase (5,10-methenyltetrahydrofolate synthetase) (5-FCL) (R02301_c), EC 6.3.3.2
   ATP_c + 5-Formyltetrahydrofolate -> ADP_c + Orthophosphate_c + 5,10-Methenyltetrahydrofolate  (cytosol)
   Genes: COG0212

16. bifunctional dihydrofolate reductase-thymidylate synthase 1 / DHFR-TS (THY-1) (R02101_c), EC 1.5.1.3, 2.1.1.45, 1.5.1.3
   dUMP + 5,10-Methylenetetrahydrofolate <-> Dihydrofolate + dTMP  (cytosol)
   Genes: THY-1

Genes: THY-1, THFS, AT3G12290, AT4G17360, SHM6, SHM7, EDA36, SHM4, SHM3, SHM1, MTHFR2, MTHFR1, AT1G11860, COG0212, pde194, AT1G31220, NF